Fructose and mannose metabolism in Helicobacter cinaedi CCUG 18818 = ATCC BAA-847
Subsystem of 1206745.3 (emmamglass/Bacterial_Pathogens_GENRE_Database), a genome-scale metabolic model of Helicobacter cinaedi CCUG 18818 = ATCC BAA-847. It holds 7 reactions and 10 genes.
The model file names no subsystems; reactions are grouped by the subsystem or pathway that their identifiers have in BiGG, VMH, KEGG or MetaCyc, so a group may be only a fragment of its pathway.
The model names genes by KEGG entries, such as hcp:HCN_1794. These are probably homologs, not this organism's own genes.

- L-Fuculose1-phosphate <=> Glycerone-phosphate + L-Lactaldehyde in the cytosol. L-Fuculose-1-Phosphate Lactaldehyde-Lyase (EC 4.1.2.17), encoded by hcp:HCN_1794.
- D-fructose-1-phosphate <=> D-Glyceraldehyde + Glycerone-phosphate in the cytosol. D-Fructose 1-phosphate D-glyceraldehyde-3-phosphate-lyase (EC 4.1.2.13), encoded by hcb:HCBAA847_0736.
- D-Allose 6-phosphate <=> Allulose 6-phosphate in the cytosol. D-Allose-6-Phosphate Aldose-Ketose-Isomerase (EC 5.3.1.-), encoded by hcb:HCBAA847_0721 or pcay:FRD00_24375.
- D-Mannose1-phosphate + GTP => PPi + GDP-mannose in the cytosol. Mannose-1-Phosphate Guanylyltransferase (EC 2.7.7.13), encoded by ful:C4N20_04100 or nox:C5F49_02955 or hcp:HCN_1807.
- GDP-mannose => GDP-4-dehydro-D-rhamnose + H2O in the cytosol. GDP-D-mannose 4,6-dehydratase (EC 4.2.1.47), encoded by hcp:HCN_0694.
- NADPH + H+ + GDP-4-dehydro-D-rhamnose <=> GDP-L-fucose + NADP in the cytosol. GDP-L-fucose synthase (EC 1.1.1.271), encoded by hcb:HCBAA847_1303.
- D-Mannose1-phosphate <=> D-mannose-6-phosphate in the cytosol. D-Mannose 6-phosphate 1,6-phosphomutase (EC 5.4.2.8), encoded by hcb:HCBAA847_0326.